Squalene and cholesterol synthesis in Streptococcus pneumoniae GA40563
Subsystem of AGORA2 Streptococcus pneumoniae GA40563, a genome-scale metabolic model of Streptococcus pneumoniae GA40563, version 2.01. It holds 5 reactions and 5 genes.

- CoA + H+ + Hydroxymethylglutaryl-CoA <-> Acetoacetyl-CoA + Acetyl-CoA + H2O in the cytosol. Hydroxymethylglutaryl CoA synthase (EC 2.3.3.10), encoded by CN30_RS11630.
- ATP + (R)-mevalonate -> (R)-5-phosphonatomevalonate(3-) + ADP + H+ in the cytosol. Mevalonate Kinase (ATP) Cytosol, encoded by CN30_RS05385.
- (R)-5-phosphonatomevalonate(3-) + ATP -> (R)-5-Diphosphomevalonate + ADP in the cytosol. Phosphomevalonate Kinase, Cytosol, encoded by CN30_RS05395.
- (R)-5-Diphosphomevalonate + ATP -> ADP + CO2 + Isopentenyl diphosphate + phosphate in the cytosol. Diphosphomevalonate Decarboxylase, Cytosol, encoded by CN30_RS05390.
- Isopentenyl diphosphate <-> Dimethylallyl diphosphate in the cytosol. Isopentenyl-Diphosphate D-Isomerase (EC 5.3.3.2), encoded by CN30_RS05400.

Genes: CN30_RS05390, CN30_RS11630, CN30_RS05400, CN30_RS05385, CN30_RS05395